BF (cumbof/muODE): IMPSYN-HIGH-HCO3
Organism: an organism or community that the file does not name
5 reactions and 3 genes.

- Adenylosuccinate ⇌ AMP + Fumarate in the cytosol. N6-(1,2-dicarboxyethyl)AMP AMP-lyase (fumarate-forming) (EC 4.3.2.2), encoded by CR626927_1_3726. KEGG R01083; MetaNetX MNXR95493.
- SAICAR ⇌ H+ + Fumarate + AICAR in the cytosol. 1-(5'-Phosphoribosyl)-5-amino-4-(N-succinocarboxamide)-imidazole AMP-lyase (EC 4.3.2.2), encoded by CR626927_1_3726. MetaNetX MNXR95494.
- 10-Formyltetrahydrofolate + AICAR ⇌ Tetrahydrofolate + FAICAR in the cytosol. 10-Formyltetrahydrofolate:5'-phosphoribosyl-5-amino-4-imidazolecarboxamide formyltransferase (EC 2.1.2.3), encoded by CR626927_1_3846. KEGG R04560; MetaNetX MNXR95639.
- H2O + IMP ⇌ FAICAR in the cytosol. IMP 1,2-hydrolase (decyclizing) (EC 3.5.4.10), encoded by CR626927_1_3846. KEGG R01127; MetaNetX MNXR100783.
- ATP + L-Aspartate + 5'-Phosphoribosyl-4-carboxy-5-aminoimidazole → H+ + ADP + Phosphate + SAICAR in the cytosol. 1-(5-Phosphoribosyl)-5-amino-4-carboxyimidazole:L-aspartate ligase (ADP-forming) (EC 6.3.2.6), encoded by CR626927_1_800. MetaNetX MNXR103158.